model_modified (SysBioChalmers/EnzymeConstrained_humanModels): Bile acid biosynthesis
Organism: Homo sapiens
74 reactions and 60 genes.

reaction | equation | compartment | EC | gene rule | PMID
HMR_1581 | cholesterol + H+ + NADPH + O2 => 7alpha-hydroxycholesterol + H2O + NADP+ | endoplasmic reticulum | 1.14.13.17 | CYP7A1 | 1591235, 2106520, 7288293
HMR_1584 | 7alpha-hydroxycholesterol + NAD+ => 7alpha-hydroxycholest-4-en-3-one + H+ + NADH | endoplasmic reticulum | 1.1.1.181 | HSD3B7 | -
HMR_1590 | 7alpha-hydroxycholest-4-en-3-one + H+ + NADH + O2 => 7alpha,12alpha-dihydroxycholest-4-en-3-one + H2O + NAD+ | endoplasmic reticulum | 1.14.13.95 | CYP8B1 | -
r0672: Cholest-5-Ene-3Beta, 7Alpha-Diol:NAD+ 3-Oxidoreductase Bile Acid Biosynthesis | 25-hydroxycholesterol + NADP+ <=> 7alpha-hydroxycholest-4-en-3-one + H+ + NADPH | endoplasmic reticulum | 1.1.1.181 | HSD3B7 | 12679481
HMR_1585 | 7alpha-hydroxycholesterol + NADP+ => 7alpha-hydroxycholest-4-en-3-one + H+ + NADPH | endoplasmic reticulum | 1.1.1.181 | HSD3B7 | 12679481
HMR_1595 | 7alpha,12alpha-dihydroxycholest-4-en-3-one + H+ + NADPH => 7alpha,12alpha-dihydroxy-5beta-cholestan-3-one + NADP+ | cytosol | 1.3.1.3, 1.3.99.6 | AKR1D1 | 7508385
HMR_1599 | 7alpha,12alpha-dihydroxy-5beta-cholestan-3-one + H+ + NADPH => 5beta-cholestan-3alpha,7alpha,12alpha-triol + NADP+ | cytosol | 1.1.1.50, 1.1.1.213 | AKR1C2 or AKR1C1 or AKR1C3 | 1591235, 3459552
HMR_1624 | 3alpha,7alpha,12alpha-trihydroxy-5beta-cholestanate + ATP + CoA => 25(R)THCA-CoA + AMP + PPi | endoplasmic reticulum | 6.2.1.7 | SLC27A5 or SLC27A2 | 10198260, 3183523, 8301225
HMR_1625 | 3alpha,7alpha,12alpha-trihydroxy-5beta-cholestanate + ATP + CoA => 25(R)THCA-CoA + AMP + PPi | peroxisome | 6.2.1.7 | SLC27A5 or SLC27A2 | -
HMR_1632 | 25(R)THCA-CoA => 25(S)THCA-CoA | peroxisome | 5.1.99.4 | AMACR | 11864182, 11060344, 10709654
HMR_1638 | 25(S)THCA-CoA + FADH2 + O2 => 3alpha,7alpha,12alpha-trihydroxy-5beta-cholest-24-enoyl-CoA + FAD + 2 H2O | peroxisome | 1.3.3.6, 1.17.99.- | ACOX3 or ACOX1 | -
HMR_1642 | 3alpha,7alpha,12alpha-trihydroxy-5beta-cholest-24-enoyl-CoA + H2O => (24R,25R)3alpha,7alpha,12alpha,24-tetrahydroxy-5beta-cholestanoyl-CoA | peroxisome | 4.2.1.107 | ACAA1 and EHHADH and HSD17B4 | 8902629
HMR_1646 | (24R,25R)3alpha,7alpha,12alpha,24-tetrahydroxy-5beta-cholestanoyl-CoA + NAD+ => 3alpha,7alpha,12alpha-trihydroxy-5beta-24-oxocholestanoyl-CoA + H+ + NADH | peroxisome | 1.1.1.35, 1.1.1.211 | ACAA1 and EHHADH and HSD17B4 | 11330072
HMR_1652 | 3alpha,7alpha,12alpha-trihydroxy-5beta-24-oxocholestanoyl-CoA + CoA => choloyl-CoA + propanoyl-CoA | peroxisome | 2.3.1.176, 2.3.1.16 | ACAA1 or SCP2 or MYO5B | 1121274, 11356164, 6378901
HMR_1663 | choloyl-CoA + H2O => cholate + CoA + H+ | peroxisome | 3.1.2.27 | ACOT8 | 11454857, 10944470, 10817395, 11673457
HSD17B4x: Hydroxysteroid (17-Beta) Dehydrogenase 4 | 3alpha,7alpha,12alpha-trihydroxy-5beta-cholest-24-enoyl-CoA + H+ + NADPH + O2 => 3alpha,7alpha,12alpha-trihydroxy-5beta-24-oxocholestanoyl-CoA + H2O + NADP+ | peroxisome | 3.10.1.1 | HSD17B4 | -
HMR_1639 | 25(S)THCA-CoA + O2 => 3alpha,7alpha,12alpha-trihydroxy-5beta-cholest-24-enoyl-CoA + H2O2 | peroxisome | 1.3.3.6, 1.17.99.- | ACOX3 or ACOX1 | 11356170, 8943006
HMR_1627: Cholate Coenzyme A Ligase | 3alpha,7alpha,12alpha-trihydroxy-5beta-cholestanate + ATP + CoA => 25(R)THCA-CoA + AMP + PPi | cytosol | 6.2.1.7 | SLC27A5 or SLC27A2 | 10479480, 10749848, 11980911
HMR_1635: Alpha-Methylacyl Coenzyme A Racemase | 25(R)THCA-CoA => 25(S)THCA-CoA | mitochondria | 5.1.99.4 | AMACR | 11864182, 11060344, 10709654
HMR_1637: Acyl Coenzyme A Oxidase | 25(S)THCA-CoA + O2 => 3alpha,7alpha,12alpha-trihydroxy-5beta-cholest-24-enoyl-CoA + H2O2 | mitochondria | 1.3.3.6, 1.17.99.- | ACOX3 or ACOX1 | 10709654
HMR_1653: Propanoyl Coenzyme A C-Acyltransferase | 3alpha,7alpha,12alpha-trihydroxy-5beta-24-oxocholestanoyl-CoA + CoA => choloyl-CoA + propanoyl-CoA | mitochondria | 2.3.1.176, 2.3.1.16 | ACAA1 or SCP2 or MYO5B | 1121274, 11356164, 6378901
HMR_1662 | choloyl-CoA + H2O => cholate + CoA + H+ | mitochondria | 3.1.2.27 | ACOT8 | 11454857, 10944470, 10817395, 11673457
HMR_3799 | H2O + propanoyl-CoA => CoA + H+ + propanoate | mitochondria | 3.1.2.2 | ACOT7 or ACOT2 or ACOT1 | 11013297
HMR_1659 | ATP [cytosol] + choloyl-CoA [cytosol] + H2O [cytosol] => ADP [cytosol] + choloyl-CoA [peroxisome] + Pi [cytosol] | several | - | IDH3G or ABCD1 or SLC6A8 or SSR4 or BCAP31 or PLXNB3 | 18619829
HMR_1660 | choloyl-CoA + H2O => cholate + CoA + H+ | cytosol | 3.1.2.27 | ACOT8 | 10884298
CA24GSc: UDP-Glucuronosyltransferase (UGT) cytosolic (cholic acid) | cholate + UDP-glucuronate => UDP + Cholic acid-24glucuronide, CA-24G | cytosol | 2.4.1.17 | UGT2A1 | 10529008, 8244999, 21995321, 23756265
HMR_1673 | 7alpha-hydroxycholest-4-en-3-one + H+ + NADPH => 7alpha-hydroxy-5beta-cholestan-3-one + NADP+ | cytosol | 1.3.1.3, 1.3.99.6 | AKR1D1 | 7508385
HMR_1676 | 7alpha-hydroxy-5beta-cholestan-3-one + H+ + NADPH => 5beta-cholestane-3alpha,7alpha-diol + NADP+ | cytosol | 1.1.1.213, 1.1.1.50 | AKR1C2 or AKR1C1 or AKR1C3 | 1554355, 1591235, 3459552
HMR_1681: Cholestanetriol 26-Monooxygenase | 5beta-cholestane-3alpha,7alpha-diol + H+ + NADPH + O2 => 5beta-cholestane-3alpha,7alpha,26-triol + H2O + NADP+ | cytosol | 1.14.13.15 | CYP27A1 | 1708392, 2019602, 9660774
HMR_1684 | 3alpha,7alpha-dihydroxy-5beta-cholestan-26-al + H+ + NADH <=> 5beta-cholestane-3alpha,7alpha,26-triol + NAD+ | cytosol | 1.1.1.1 | ADH5 | 5487878, 6338006, 6379302
HMR_1692 | 3alpha,7alpha-dihydroxy-5beta-cholestan-26-al + H2O + NAD+ <=> 3alpha,7alpha-dihydroxy-5beta-cholestanate + 2 H+ + NADH | cytosol | 1.2.1.3 | ALDH3A2 or ALDH2 or ALDH1B1 or ALDH9A1 or ALDH7A1 | 11182138, 8155713, 9538213
HMR_1697 | 3alpha,7alpha-dihydroxy-5beta-cholestanate + ATP + CoA => 25(R)DHCA-CoA + AMP + PPi | cytosol | 6.2.1.28, 6.2.1.7 | SLC27A5 or SLC27A2 | 10479480, 10749848, 11980911
HMR_1699 | 3alpha,7alpha-dihydroxy-5beta-cholestanate + ATP + CoA => 25(R)DHCA-CoA + AMP + PPi | endoplasmic reticulum | 6.2.1.28, 6.2.1.7 | SLC27A5 or SLC27A2 | 10198260, 12543708, 3183523
HMR_1700 | 3alpha,7alpha-dihydroxy-5beta-cholestanate + ATP + CoA => 25(R)DHCA-CoA + AMP + PPi | peroxisome | 6.2.1.28, 6.2.1.7 | SLC27A5 or SLC27A2 | 10198260, 12543708, 3183523
HMR_1703 | 25(R)DHCA-CoA <=> 25(S)DHCA-CoA | peroxisome | 5.1.99.4 | AMACR | 7649182, 11060344, 10655068
AMACR2p: Alpha-Methylacyl Coenzyme A Racemase (Reductase) | 25(R)DHCA-CoA + 0.5 O2 => 3alpha,7alpha-dihydroxy-5beta-cholest-24-enoyl-CoA + H2O | peroxisome | 5.1.99.4 | AMACR | -
HMR_1706: 3Alpha, 7Alpha, 12Alpha-Trihydroxy-5Beta-Cholest-24-Enoyl Coenzyme A Hydratase | 3alpha,7alpha-dihydroxy-5beta-cholest-24-enoyl-CoA + H2O => (24R,25R)3alpha,7alpha,24-trihydroxy-5beta-cholestanoyl-CoA | peroxisome | 4.2.1.107 | ACAA1 and EHHADH and HSD17B4 | 8902629
HMR_1708 | (24R,25R)3alpha,7alpha,24-trihydroxy-5beta-cholestanoyl-CoA + NAD+ => 3alpha,7alpha-dihydroxy-24-oxo-5beta-cholestanoyl coa + H+ + NADH | peroxisome | 4.2.1.107 | ACAA1 and EHHADH and HSD17B4 | 8902629
HMR_1710 | 3alpha,7alpha-dihydroxy-24-oxo-5beta-cholestanoyl coa + CoA => chenodeoxycholoyl-CoA + propanoyl-CoA | peroxisome | 2.3.1.176, 2.3.1.154 | ACAA1 or SCP2 or MYO5B | 1703300, 10706581
HSD17B42x: Hydroxysteroid (17-Beta) Dehydrogenase 4 | (24R,25R)3alpha,7alpha,24-trihydroxy-5beta-cholestanoyl-CoA + 2 H+ + 2 NADPH + O2 => 3alpha,7alpha-dihydroxy-5beta-cholest-24-enoyl-CoA + 3 H2O + 2 NADP+ | peroxisome | - | HSD17B4 | -
SCP2x: Peroxisomal Thiolase 2 | 7 3alpha,7alpha-dihydroxy-5beta-cholest-24-enoyl-CoA + 3 CO2 + 8 CoA + 2 H2O => 8 propanoyl-CoA + 7 Chenodeoxyglycocholoyl Coenzyme A | peroxisome | 2.7.7.4 | SCP2 | 1703300
RE1836X: Propionyl Coenzyme A C2-Trimethyltridecanoyltransferase | 25(R)DHCA-CoA + CoA + O2 => chenodeoxycholoyl-CoA + H2O + propanoyl-CoA | peroxisome | 2.3.1.154 | SCP2 | 10706581
HMR_1718 | chenodeoxycholoyl-CoA + H2O => chenodiol + CoA + H+ | cytosol | 3.1.2.2 | ACOT7 or ACOT2 or ACOT1 | 11673457, 11454857, 10944470, 10817395
HMR_1726 | AMP + chenodeoxycholoyl-CoA + PPi <=> ATP + chenodiol + CoA | cytosol | 6.2.1.7 | SLC27A5 or SLC27A2 | 10749848, 10884298, 15026425, 438652, 6173037
HMR_1727 | AMP + chenodeoxycholoyl-CoA + PPi <=> ATP + chenodiol + CoA | endoplasmic reticulum | 6.2.1.7 | SLC27A5 or SLC27A2 | 10749848, 10884298, 15026425, 438652, 6173037
HMR_1737: 24-Hydroxycholesterol 7Alpha-Hydroxylase | 24-hydroxycholesterol + H+ + NADPH + O2 => cholest-5-ene-3beta,7alpha,24(S)-triol + H2O + NADP+ | cytosol | 1.14.13.99 | CYP39A1 | 10748047
HMR_1738: Cholest-5-Ene-3Beta, 7Alpha-Diol 3Beta-Dehydrogenase | cholest-5-ene-3beta,7alpha,24(S)-triol + NAD+ => 4-cholesten-7alpha,24(S)-diol-3-one + H+ + NADH | cytosol | 1.1.1.181 | HSD3B7 | 12679481, 11067870
HMR_1766: Cholest-5-Ene-3Beta, 7Alpha-Diol 3Beta-Dehydrogenase | cholest-5-ene-3beta,7alpha,27-triol + NAD+ => 4-cholesten-7alpha,27-diol-3-one + H+ + NADH | cytosol | 1.1.1.181 | HSD3B7 | 12679481, 11067870
HMR_1778 | 7alpha,25-dihydroxy-4-cholesten-3-one + H+ + NADH <=> cholest-5-ene-3beta,7alpha,25-triol + NAD+ | endoplasmic reticulum | - | HSD3B7 | -
HMR_1813 | 3alpha,7alpha,12alpha,25-tetrahydroxy-5beta-cholestane-24-one + H+ + NADPH <=> 5beta-cholestane-3alpha,7alpha,12alpha,24s,25-pentol + NADP+ | endoplasmic reticulum | 1.1.1.- | HSD3B7 or DHRS2 or HTATIP2 or RDH10 or CBR4 or CTBP1 or RDH13 or BDH2 or SDR16C5 or HSD11B2 or SDR42E1 or WWOX or AKR1C1 or ADH5 or AKR1B10 or HSD17B11 or HSD17B8 or RDH14 | 9931427, 10706592
HMR_1832 | 3alpha,12alpha-dihydroxy-5beta-cholanate + ATP + CoA <=> AMP + deoxycholoyl-CoA + PPi | cytosol | 6.2.1.7 | SLC27A5 or SLC27A2 | 6639941
HMR_1833 | 3alpha,12alpha-dihydroxy-5beta-cholanate + ATP + CoA <=> AMP + deoxycholoyl-CoA + PPi | endoplasmic reticulum | 6.2.1.7 | SLC27A5 or SLC27A2 | 6639941
HMR_3908 | cysteine + O2 => 3-sulfinoalanine + 2 H+ | cytosol | 1.13.11.20 | CDO1 | 7524679
HMR_3910 | 3-sulfinoalanine + 2 H+ => CO2 + hypotaurine | cytosol | 4.1.1.15, 4.1.1.29 | GAD1 or CSAD | 1516767, 6128735, 6956856
HMR_3911 | H+ + NADH + taurine <=> H2O + hypotaurine + NAD+ | cytosol | 1.8.1.3 | - | 13979247, 16680556, 7295801
HMR_4679 | cysteamine + O2 <=> H+ + hypotaurine | cytosol | 1.13.11.19 | ADO | 17153586, 17581819, 3657558
HMR_8065 | H+ + L-cysteate => CO2 + taurine | cytosol | 4.1.1.15, 4.1.1.29 | GAD1 or CSAD | -
P45046A1r: Cytochrome P450, Family 46, Subfamily A, Polypeptide 1 | cholesterol + H+ + NADPH + O2 => H2O + NADP+ + 24-hydroxycholesterol | endoplasmic reticulum | 1.14.13.98 | CYP46A1 | -
P45039A1r: Oxysterol 7-Alpha-Hydroxylase | H+ + NADPH + O2 + 24-hydroxycholesterol => H2O + NADP+ + cholest-5-ene-3beta,7alpha,24(S)-triol | endoplasmic reticulum | 1.14.13.15 | CYP39A1 | -
RE3346C: Aldehyde Dehydrogenase (NAD+) | 3alpha,7alpha,12alpha-trihydroxy-5beta-cholestanate + 2 H+ + NADH <=> H2O + NAD+ + 3alpha,7alpha,12alpha-trihydroxy-5beta-cholestan-27-al | cytosol | 1.2.1.3 | ALDH3A1 or ALDH9A1 | 1591235
RE3346M: Aldehyde Dehydrogenase (NAD+) | 3alpha,7alpha,12alpha-trihydroxy-5beta-cholestanate + 2 H+ + NADH => 3alpha,7alpha,12alpha-trihydroxy-5beta-cholestan-27-al + H2O + NAD+ | mitochondria | 1.2.1.3 | ALDH2 or ALDH1B1 or ALDH7A1 | 1591235
7KLITCHOLc: Formation of 7-Ketolithocholate | H+ + NADPH + O2 + Chenodeoxycholate => 2 H2O + NADP+ + 7-Ketolithocholate | cytosol | - | - | 11344576, 6631218
HC02195te: Transport of Bile Acid, Tauroursodeoxycholate, Active Transport | ATP [cytosol] + H2O [cytosol] + tauroursodeoxycholate [cytosol] => ADP [cytosol] + H+ [cytosol] + Pi [cytosol] + tauroursodeoxycholate [extracellular] | several | - | ABCC3 | 19498215
HC02196te: Transport of Bile Acid, Glycoursodeoxycholate, Active Transport | ATP [cytosol] + glycoursodeoxycholate [cytosol] + H2O [cytosol] => ADP [cytosol] + glycoursodeoxycholate [extracellular] + H+ [cytosol] + Pi [cytosol] | several | - | ABCC3 | 19498215
CDCA24GSc: UDP-Glucuronosyltransferase (UGT) cytosolic (chenodeoxycholic acid) | UDP-glucuronate + Chenodeoxycholate => UDP + Chenodeoxycholic acid-24glucuronide, CDCA-24G | cytosol | 2.4.1.17 | UGT2A3 | 17058234, 23756265, 25210150
CDCA3GSc: UDP-Glucuronosyltransferase (UGT) cytosolic (chenodeoxycholic acid) | UDP-glucuronate + Chenodeoxycholate => UDP + Chenodeoxycholic acid-3glucuronide, CDCA-3G | cytosol | 2.4.1.17 | UGT2B7 | 17058234, 23756265, 25210150, 16749861, 10529008
DCA24GSc: UDP-Glucuronosyltransferase (UGT) cytosolic (deoxycholic acid) | 3alpha,12alpha-dihydroxy-5beta-cholanate + UDP-glucuronate => UDP + Deoxycholic acid-24glucuronide, CDA-24G | cytosol | 2.4.1.17 | UGT2B7 | 23756265, 21995321
DCA3GSc: UDP-Glucuronosyltransferase (UGT) cytosolic (deoxycholic acid) | 3alpha,12alpha-dihydroxy-5beta-cholanate + UDP-glucuronate => UDP + Deoxycholic acid-3glucuronide, CDA-3G | cytosol | 2.4.1.17 | UGT2B7 | 23756265, 21995321
HCA24GSc: UDP-Glucuronosyltransferase (UGT) cytosolic (hyocholic acid) | UDP-glucuronate + Hyocholic acid; gamma-Muricholate => UDP + Hyocholic acid-24glucuronide, HCA-24G | cytosol | 2.4.1.17 | UGT2B7 | 10529008, 8244999, 21995321, 23756265
HCA6GSc: UDP-Glucuronosyltransferase (UGT) cytosolic (hyocholic acid) | UDP-glucuronate + Hyocholic acid; gamma-Muricholate => UDP + Hyocholic acid-6glucuronide, HCA-6G | cytosol | 2.4.1.17 | UGT2B7 | 10529008, 8244999, 23756265
HDCA24GSc: UDP-Glucuronosyltransferase (UGT) cytosolic (hyodeoxycholic acid) | hyodeoxycholate + UDP-glucuronate => H+ + UDP + Hyodeoxycholic acid-24glucuronide, HDCA-24G | cytosol | 2.4.1.17 | UGT2A3 | 10529008, 8244999, 21995321, 23756265
HDCA6GSc: UDP-Glucuronosyltransferase (UGT) cytosolic (hyodeoxycholic acid) | hyodeoxycholate + UDP-glucuronate => H+ + UDP + Hyodeoxycholic acid-6glucuronide, HDCA-6G | cytosol | 2.4.1.17 | UGT2B7 | 10529008, 8244999, 23756265
LCA24GSc: UDP-Glucuronosyltransferase (UGT) cytosolic (lithocholic acid) | lithocholate + UDP-glucuronate => UDP + Lithocholic acid-24glucuronide, CDCA-24G | cytosol | 2.4.1.17 | UGT2B7 | 17058234, 23756265, 25210150
LCA3GSc: UDP-Glucuronosyltransferase (UGT) cytosolic (lithocholic acid) | lithocholate + UDP-glucuronate => UDP + Lithocholic acid-3glucuronide, CDCA-3G | cytosol | 2.4.1.17 | UGT2B7 | 17058234, 23756265, 25210150, 16749861, 10529008, 21995321